# Nucleotide metabolism - Synechococcus sp. CBW1002
KEGG pathway synz01232
Organism: Synechococcus sp. CBW1002 (Prokaryotes > Bacteria > Cyanobacteriota > Synechococcus)
Derived from the reference map by orthology, which does not show that the pathway is active here.
Only part of this genome's gene assignments is listed here.
Class: Pathway map

[Guanine ribonucleotide biosynthesis, IMP => GDP,GTP (module M00050, partly present)]
Step 1: IMP => Xanthosine 5'-phosphate. Reaction R01130.
Step 2: Xanthosine 5'-phosphate => GMP. ATP + Xanthosine 5'-phosphate + Ammonia <=> AMP + Diphosphate + GMP (R01230, EC 6.3.5.2). Catalysed by GMP synthase (glutamine-hydrolysing): guaA (H8F24_06725). Alternatively: ATP + Xanthosine 5'-phosphate + L-Glutamine + H2O <=> AMP + Diphosphate + GMP + L-Glutamate (R01231, EC 6.3.5.2). Catalysed by GMP synthase (glutamine-hydrolysing): guaA.
Step 3: GMP <=> GDP. ATP + GMP <=> ADP + GDP (R00332, EC 2.7.4.8). Catalysed by guanylate kinase: gmk (H8F24_11020).
Step 4: GDP <=> GTP. ATP + GDP <=> ADP + GTP (R00330, EC 2.7.4.6). Catalysed by nucleoside-diphosphate kinase: ndk (H8F24_03115).

[Pyrimidine ribonucleotide biosynthesis, UMP => UDP/UTP,CDP/CTP (module M00052, partly present)]
Step 1: UMP <=> UDP. Reaction R00158.
Step 2: UDP <=> UTP. ATP + UDP <=> ADP + UTP (R00156, EC 2.7.4.6). Catalysed by nucleoside-diphosphate kinase: ndk.
Step 3: UTP => CTP. ATP + UTP + Ammonia <=> ADP + Orthophosphate + CTP (R00571, EC 6.3.4.2). Catalysed by CTP synthase: H8F24_04045. Alternatively: ATP + UTP + L-Glutamine + H2O <=> ADP + Orthophosphate + CTP + L-Glutamate (R00573, EC 6.3.4.2). Catalysed by CTP synthase: H8F24_04045.
Step 4: CTP <=> CDP. ATP + CDP <=> ADP + CTP (R00570, EC 2.7.4.6). Catalysed by nucleoside-diphosphate kinase: ndk.

[Deoxyribonucleotide biosynthesis, ADP/GDP/CDP/UDP => dATP/dGTP/dCTP/dUTP (module M00053, partly present)]
Step 1: ADP => dADP. Reaction R02017.
Step 2: dADP <=> dATP. ATP + dADP <=> ADP + dATP (R01137, EC 2.7.4.6). Catalysed by nucleoside-diphosphate kinase: ndk.
Step 3: New starting compound: GDP => dGDP. Reaction R02019.
Step 4: dGDP <=> dGTP. ATP + dGDP <=> ADP + dGTP (R01857, EC 2.7.4.6). Catalysed by nucleoside-diphosphate kinase: ndk.
Step 5: New starting compound: CDP => dCDP. Reaction R02024.
Step 6: dCDP <=> dCTP. ATP + dCDP <=> ADP + dCTP (R02326, EC 2.7.4.6). Catalysed by nucleoside-diphosphate kinase: ndk.
Step 7: New starting compound: UDP <=> dUDP. Reaction R02018.
Step 8: dUDP <=> dUTP. ATP + dUDP <=> ADP + dUTP (R02331, EC 2.7.4.6). Catalysed by nucleoside-diphosphate kinase: ndk.

[Pyrimidine deoxyribonucleotide biosynthesis, UDP => dTTP (module M00938, partly present)]
Step 1: UDP <=> dUDP. Reaction R02018.
Step 2: dUDP <=> dUTP. Reaction R02331 (ndk), as in step 8 of module M00053.
Step 3: dUTP => dUMP. Reaction R02100.
Step 4: dUMP => dTMP. 5,10-Methylenetetrahydrofolate + dUMP + NADPH + H+ <=> Tetrahydrofolate + dTMP + NADP+ (R06613, EC 2.1.1.148). Catalysed by thymidylate synthase (FAD): thyX (H8F24_07760).
Step 5: dTMP => dTDP. ATP + dTMP <=> ADP + dTDP (R02094, EC 2.7.4.9). Catalysed by dTMP kinase: tmk (H8F24_02470).
Step 6: dTDP <=> dTTP. ATP + dTDP <=> ADP + dTTP (R02093, EC 2.7.4.6). Catalysed by nucleoside-diphosphate kinase: ndk.

[Adenine ribonucleotide degradation, AMP => Urate (module M00958, partly present)]
Step 1: AMP => IMP. Reaction R00181.
Step 2: IMP => Inosine. IMP + H2O <=> Inosine + Orthophosphate (R01126, EC 3.1.3.5). Catalysed by 5'/3'-nucleotidase: surE (H8F24_10525).
Step 3: From the substrate of step 1: AMP => Adenosine. AMP + H2O <=> Adenosine + Orthophosphate (R00183, EC 3.1.3.5). Catalysed by 5'/3'-nucleotidase: surE.
Step 4: Adenosine => Inosine. Adenosine + H2O <=> Inosine + Ammonia (R01560, EC 3.5.4.4). Catalysed by purine-nucleoside/S-methyl-5'-thioadenosine phosphorylase / adenosine deaminase: pgeF (H8F24_00200).
Step 5: Inosine <=> Hypoxanthine. Inosine + Orthophosphate <=> Hypoxanthine + alpha-D-Ribose 1-phosphate (R01863, EC 2.4.2.1). Catalysed by purine-nucleoside/S-methyl-5'-thioadenosine phosphorylase / adenosine deaminase: pgeF.
Step 6: Hypoxanthine => Xanthine. Reaction R01768 or R01769.
Step 7: Xanthine => Urate. Reaction R02103 or R02107.

[Guanine ribonucleotide degradation, GMP => Urate (module M00959, partly present)]
Step 1: GMP => Guanosine. GMP + H2O <=> Guanosine + Orthophosphate (R01227, EC 3.1.3.5). Catalysed by 5'/3'-nucleotidase: surE.
Step 2: Guanosine <=> Guanine. Guanosine + Orthophosphate <=> Guanine + alpha-D-Ribose 1-phosphate (R02147, EC 2.4.2.1). Catalysed by purine-nucleoside/S-methyl-5'-thioadenosine phosphorylase / adenosine deaminase: pgeF.
Step 3: Guanine => Xanthine. Reaction R01676.
Step 4: Xanthine => Urate. Reaction R02103 or R02107.

[Further reactions]
* ADP <=> ATP. ATP + NDP <=> ADP + Nucleoside triphosphate (R00331, EC 2.7.4.6). Catalysed by nucleoside-diphosphate kinase: ndk.
* dGMP => Deoxyguanosine. dGMP + H2O <=> Deoxyguanosine + Orthophosphate (R01968, EC 3.1.3.5). Catalysed by 5'/3'-nucleotidase: surE.
* dGMP <=> dGDP. ATP + dGMP <=> ADP + dGDP (R02090, EC 2.7.4.8). Catalysed by guanylate kinase: gmk.
* Uracil => UMP. UMP + Diphosphate <=> Uracil + 5-Phospho-alpha-D-ribose 1-diphosphate (R00966, EC 2.4.2.9). Catalysed by uracil phosphoribosyltransferase: upp (H8F24_15760); pyrimidine operon attenuation protein / uracil phosphoribosyltransferase: pyrR (H8F24_00825).
* UMP => Uridine. UMP + H2O <=> Uridine + Orthophosphate (R00963, EC 3.1.3.5). Catalysed by 5'/3'-nucleotidase: surE.
* CMP => Cytidine. CMP + H2O <=> Cytidine + Orthophosphate (R00511, EC 3.1.3.5). Catalysed by 5'/3'-nucleotidase: surE.
* dUMP => dUDP. ATP + dUMP <=> ADP + dUDP (R02098, EC 2.7.4.9). Catalysed by dTMP kinase: tmk.
* dUMP => Deoxyuridine. dUMP + H2O <=> Deoxyuridine + Orthophosphate (R02102, EC 3.1.3.5). Catalysed by 5'/3'-nucleotidase: surE.
* dCMP => Deoxycytidine. dCMP + H2O <=> Deoxycytidine + Orthophosphate (R01664, EC 3.1.3.5). Catalysed by 5'/3'-nucleotidase: surE.
* dTMP => Thymidine. dTMP + H2O <=> Thymidine + Orthophosphate (R01569, EC 3.1.3.5). Catalysed by 5'/3'-nucleotidase: surE.
* dTTP => dTMP. dTTP + H2O <=> dTMP + Diphosphate (R11323, EC 3.6.1.-). Catalysed by nucleoside triphosphate pyrophosphatase: maf (H8F24_13295).
* Adenosine <=> Adenine. Adenosine + Orthophosphate <=> Adenine + alpha-D-Ribose 1-phosphate (R01561, EC 2.4.2.1). Catalysed by purine-nucleoside/S-methyl-5'-thioadenosine phosphorylase / adenosine deaminase: pgeF.
* Xanthosine 5'-phosphate => Xanthosine. Xanthosine 5'-phosphate + H2O <=> Xanthosine + Orthophosphate (R02719, EC 3.1.3.5). Catalysed by 5'/3'-nucleotidase: surE.
* ATP => dATP. dATP + Thioredoxin disulfide + H2O <=> ATP + Thioredoxin (R02014, EC 1.17.4.2). Catalysed by ribonucleotide reductase, class II: nrdJ (H8F24_18545).
* GTP => dGTP. dGTP + Thioredoxin disulfide + H2O <=> GTP + Thioredoxin (R02020, EC 1.17.4.2). Catalysed by ribonucleotide reductase, class II: nrdJ.
* UTP => UMP. UTP + H2O <=> UMP + Diphosphate (R00662, EC 3.6.1.-). Catalysed by nucleoside triphosphate pyrophosphatase: maf.
* UTP => dUTP. dUTP + Thioredoxin disulfide + H2O <=> UTP + Thioredoxin (R02023, EC 1.17.4.2). Catalysed by ribonucleotide reductase, class II: nrdJ.
* CTP => CMP. CTP + H2O <=> CMP + Diphosphate (R00515, EC 3.6.1.-). Catalysed by nucleoside triphosphate pyrophosphatase: maf.
* CTP => dCTP. dCTP + Thioredoxin disulfide + H2O <=> CTP + Thioredoxin (R02022, EC 1.17.4.2). Catalysed by ribonucleotide reductase, class II: nrdJ.
* XTP => Xanthosine 5'-phosphate. XTP + H2O <=> Xanthosine 5'-phosphate + Diphosphate (R02720, EC 3.6.1.66). Catalysed by XTP/dITP diphosphohydrolase: rdgB (H8F24_04985).
* dIDP <=> dITP. ATP + dIDP <=> ADP + dITP (R03530, EC 2.7.4.6). Catalysed by nucleoside-diphosphate kinase: ndk.
* dITP => 2'-Deoxyinosine 5'-phosphate. dITP + H2O <=> 2'-Deoxyinosine 5'-phosphate + Diphosphate (R03531, EC 3.6.1.66). Catalysed by XTP/dITP diphosphohydrolase: rdgB.
* 2'-Deoxyinosine 5'-phosphate => Deoxyinosine. 2'-Deoxyinosine 5'-phosphate + H2O <=> Deoxyinosine + Orthophosphate (R12958, EC 3.1.3.5). Catalysed by 5'/3'-nucleotidase: surE.
* IDP <=> ITP. ATP + IDP <=> ADP + ITP (R00722, EC 2.7.4.6). Catalysed by nucleoside-diphosphate kinase: ndk.
* dAMP => Deoxyadenosine. dAMP + H2O <=> Deoxyadenosine + Orthophosphate (R02088, EC 3.1.3.5). Catalysed by 5'/3'-nucleotidase: surE.

[Modules complete in this genome]
* Adenine ribonucleotide biosynthesis, IMP => ADP,ATP (M00049)
